# Phenylalanine metabolism - Psychrobacter sp. KFRI-CH2-11
KEGG pathway psyk00360
Organism: Psychrobacter sp. KFRI-CH2-11 (Prokaryotes > Bacteria > other Gammaproteobacteria > Psychrobacter)
Derived from the reference map by orthology, which does not show that the pathway is active here.
Class: Metabolism > Amino acid metabolism

[Reactions]
- trans-Cinnamate => cis-3-(3-Carboxyethenyl)-3,5-cyclohexadiene-1,2-diol. trans-Cinnamate + Oxygen + NADH + H+ <=> cis-3-(3-Carboxyethenyl)-3,5-cyclohexadiene-1,2-diol + NAD+ (R06783, EC 1.14.12.19). Catalysed by 3-phenylpropionate/trans-cinnamate dioxygenase ferredoxin component: AADH33_06575.
- 2-Hydroxy-2,4-pentadienoate => 4-Hydroxy-2-oxopentanoate. 2-Hydroxy-2,4-pentadienoate + H2O <=> 4-Hydroxy-2-oxopentanoate (R02601, EC 4.2.1.80). Catalysed by 2-keto-4-pentenoate hydratase: AADH33_06590.
- 4-Hydroxy-2-oxopentanoate => Acetaldehyde. Acetaldehyde + Pyruvate <=> 4-Hydroxy-2-oxopentanoate (R00750, EC 4.1.3.39). Catalysed by 4-hydroxy 2-oxovalerate aldolase: dmpG (AADH33_06600).
- Acetaldehyde <=> Acetyl-CoA. Acetaldehyde + CoA + NAD+ <=> Acetyl-CoA + NADH + H+ (R00228, EC 1.2.1.10). Catalysed by acetaldehyde dehydrogenase: AADH33_06595.
- 2-(1,2-Epoxy-1,2-dihydrophenyl)acetyl-CoA <=> 2-Oxepin-2(3H)-ylideneacetyl-CoA (R09837, EC 5.3.3.18). Catalysed by 2-(1,2-epoxy-1,2-dihydrophenyl)acetyl-CoA isomerase: AADH33_08885.
- 3-Oxo-5,6-dehydrosuberyl-CoA => 5-Carboxy-2-pentenoyl-CoA. 3-Oxo-5,6-dehydrosuberyl-CoA + CoA <=> 5-Carboxy-2-pentenoyl-CoA + Acetyl-CoA (R09839, EC 2.3.1.223). Catalysed by 2-(1,2-epoxy-1,2-dihydrophenyl)acetyl-CoA isomerase: AADH33_08885.
- Phenylpropanoate => cis-3-(Carboxy-ethyl)-3,5-cyclo-hexadiene-1,2-diol. Phenylpropanoate + Oxygen + NADH + H+ <=> cis-3-(Carboxy-ethyl)-3,5-cyclo-hexadiene-1,2-diol + NAD+ (R06782, EC 1.14.12.19). Catalysed by 3-phenylpropionate/trans-cinnamate dioxygenase ferredoxin component: AADH33_06575.
- Phenylpyruvate <=> L-Phenylalanine. L-Phenylalanine + 2-Oxoglutarate <=> Phenylpyruvate + L-Glutamate (R00694, EC 2.6.1.1, 2.6.1.57, 2.6.1.9). Catalysed by aspartate aminotransferase: AADH33_09035; histidinol-phosphate aminotransferase: hisC (AADH33_01565), hisC (AADH33_06225), AADH33_09010; aromatic-amino-acid transaminase: AADH33_08285.
- D-Phenylalanine => Phenylpyruvate. D-Phenylalanine + H2O + Quinone <=> Phenylpyruvate + Ammonia + Hydroquinone (R01374, EC 1.4.5.1). Catalysed by D-amino-acid dehydrogenase: AADH33_12030.
- Phenylpyruvate => 2-Hydroxyphenylacetate. Phenylpyruvate + Oxygen <=> 2-Hydroxyphenylacetate + CO2 (R01372, EC 1.13.11.27). Catalysed by 4-hydroxyphenylpyruvate dioxygenase: hppD (AADH33_06395).
- 2-Phenylacetamide => Phenylacetic acid. 2-Phenylacetamide + H2O <=> Phenylacetic acid + Ammonia (R02540, EC 3.5.1.4). Catalysed by amidase: AADH33_10575.
- L-Phenylalanine => N-Acetyl-L-phenylalanine. Acetyl-CoA + L-Phenylalanine <=> CoA + N-Acetyl-L-phenylalanine (R00693, EC 2.3.1.53). Catalysed by L-phenylalanine/L-methionine N-acetyltransferase: AADH33_11650.
- Phenethylamine <=> Phenylacetaldehyde. Phenethylamine + Oxygen + H2O <=> Phenylacetaldehyde + Ammonia + Hydrogen peroxide (R02613, EC 1.4.3.4). Catalysed by monoamine oxidase: AADH33_05850.
- L-Phenylalanine => L-Tyrosine. Tetrahydrobiopterin + L-Phenylalanine + Oxygen <=> Dihydrobiopterin + L-Tyrosine + H2O (R01795, EC 1.14.16.1). Catalysed by phenylalanine-4-hydroxylase: phhA (AADH33_06400).
